Fatty acid metabolism - Sphingobium indicum B90A
KEGG pathway sinb01212
Organism: Sphingobium indicum B90A (Prokaryotes > Bacteria > Alphaproteobacteria > Sphingobium)
Genes are placed on KEGG's reference pathway by orthology. The organism may not use every step.
Class: Pathway map

Fatty acid biosynthesis, elongation (module M00083, complete in this genome):
(1) Acetyl-[acyl-carrier protein] + Malonyl-[acyl-carrier protein] => Acetoacetyl-[acp]. Acetyl-[acyl-carrier protein] + Malonyl-[acyl-carrier protein] <=> Acetoacetyl-[acp] + CO2 + Acyl-carrier protein (R04355, EC 2.3.1.179). Catalysed by 3-oxoacyl-[acyl-carrier-protein] synthase II: SIDU_06595.
(2) Acetoacetyl-[acp] => (3R)-3-Hydroxybutanoyl-[acyl-carrier protein]. (3R)-3-Hydroxybutanoyl-[acyl-carrier protein] + NADP+ <=> Acetoacetyl-[acp] + NADPH + H+ (R04533, EC 1.1.1.100). Catalysed by 3-oxoacyl-[acyl-carrier protein] reductase: SIDU_01345, SIDU_01350, SIDU_06605, SIDU_08305.
(3) (3R)-3-Hydroxybutanoyl-[acyl-carrier protein] => But-2-enoyl-[acyl-carrier protein]. (3R)-3-Hydroxybutanoyl-[acyl-carrier protein] <=> But-2-enoyl-[acyl-carrier protein] + H2O (R04428, EC 4.2.1.59). Catalysed by 3-hydroxyacyl-[acyl-carrier-protein] dehydratase: SIDU_02975.
(4) But-2-enoyl-[acyl-carrier protein] => Butyryl-[acp]. Butyryl-[acp] + NAD+ <=> But-2-enoyl-[acyl-carrier protein] + NADH + H+ (R04429, EC 1.3.1.9). Catalysed by enoyl-[acyl-carrier protein] reductase I: SIDU_17075; enoyl-[acyl-carrier protein] reductase II: SIDU_02605. Alternatively: Butyryl-[acp] + NADP+ <=> But-2-enoyl-[acyl-carrier protein] + NADPH + H+ (R04430, EC 1.3.1.10). Catalysed by enoyl-[acyl-carrier protein] reductase I: SIDU_17075.
(5) Butyryl-[acp] + Malonyl-[acyl-carrier protein] => 3-Oxohexanoyl-[acp]. Butyryl-[acp] + Malonyl-[acyl-carrier protein] <=> 3-Oxohexanoyl-[acp] + CO2 + Acyl-carrier protein (R04952, EC 2.3.1.179). Catalysed by 3-oxoacyl-[acyl-carrier-protein] synthase II: SIDU_06595.
(6) 3-Oxohexanoyl-[acp] => (3R)-3-Hydroxyhexanoyl-[acyl-carrier protein]. (3R)-3-Hydroxyhexanoyl-[acyl-carrier protein] + NADP+ <=> 3-Oxohexanoyl-[acp] + NADPH + H+ (R04953, EC 1.1.1.100). Catalysed by 3-oxoacyl-[acyl-carrier protein] reductase: SIDU_01345, SIDU_01350, SIDU_06605, SIDU_08305.
(7) (3R)-3-Hydroxyhexanoyl-[acyl-carrier protein] => trans-Hex-2-enoyl-[acp]. (3R)-3-Hydroxyhexanoyl-[acyl-carrier protein] <=> trans-Hex-2-enoyl-[acp] + H2O (R04954, EC 4.2.1.59). Catalysed by 3-hydroxyacyl-[acyl-carrier-protein] dehydratase: SIDU_02975.
(8) trans-Hex-2-enoyl-[acp] => Hexanoyl-[acp]. Hexanoyl-[acp] + NAD+ <=> trans-Hex-2-enoyl-[acp] + NADH + H+ (R04955, EC 1.3.1.9). Catalysed by enoyl-[acyl-carrier protein] reductase I: SIDU_17075; enoyl-[acyl-carrier protein] reductase II: SIDU_02605. Alternatively: Hexanoyl-[acp] + NADP+ <=> trans-Hex-2-enoyl-[acp] + NADPH + H+ (R04956, EC 1.3.1.10). Catalysed by enoyl-[acyl-carrier protein] reductase I: SIDU_17075.
(9) Hexanoyl-[acp] + Malonyl-[acyl-carrier protein] => 3-Oxooctanoyl-[acp]. Hexanoyl-[acp] + Malonyl-[acyl-carrier protein] <=> 3-Oxooctanoyl-[acp] + CO2 + Acyl-carrier protein (R04957, EC 2.3.1.179). Catalysed by 3-oxoacyl-[acyl-carrier-protein] synthase II: SIDU_06595.
(10) 3-Oxooctanoyl-[acp] => (3R)-3-Hydroxyoctanoyl-[acyl-carrier protein]. (3R)-3-Hydroxyoctanoyl-[acyl-carrier protein] + NADP+ <=> 3-Oxooctanoyl-[acp] + NADPH + H+ (R04536, EC 1.1.1.100). Catalysed by 3-oxoacyl-[acyl-carrier protein] reductase: SIDU_01345, SIDU_01350, SIDU_06605, SIDU_08305.
(11) (3R)-3-Hydroxyoctanoyl-[acyl-carrier protein] => trans-Oct-2-enoyl-[acp]. (3R)-3-Hydroxyoctanoyl-[acyl-carrier protein] <=> trans-Oct-2-enoyl-[acp] + H2O (R04537, EC 4.2.1.59). Catalysed by 3-hydroxyacyl-[acyl-carrier-protein] dehydratase: SIDU_02975.
(12) trans-Oct-2-enoyl-[acp] => Octanoyl-[acp]. Octanoyl-[acp] + NAD+ <=> trans-Oct-2-enoyl-[acp] + NADH + H+ (R04958, EC 1.3.1.9). Catalysed by enoyl-[acyl-carrier protein] reductase I: SIDU_17075; enoyl-[acyl-carrier protein] reductase II: SIDU_02605. Alternatively: Octanoyl-[acp] + NADP+ <=> trans-Oct-2-enoyl-[acp] + NADPH + H+ (R04959, EC 1.3.1.10). Catalysed by enoyl-[acyl-carrier protein] reductase I: SIDU_17075.
(13) Octanoyl-[acp] + Malonyl-[acyl-carrier protein] => 3-Oxodecanoyl-[acp]. Octanoyl-[acp] + Malonyl-[acyl-carrier protein] <=> 3-Oxodecanoyl-[acp] + CO2 + Acyl-carrier protein (R04960, EC 2.3.1.179). Catalysed by 3-oxoacyl-[acyl-carrier-protein] synthase II: SIDU_06595.
(14) 3-Oxodecanoyl-[acp] => (3R)-3-Hydroxydecanoyl-[acyl-carrier protein]. (3R)-3-Hydroxydecanoyl-[acyl-carrier protein] + NADP+ <=> 3-Oxodecanoyl-[acp] + NADPH (R04534, EC 1.1.1.100). Catalysed by 3-oxoacyl-[acyl-carrier protein] reductase: SIDU_01345, SIDU_01350, SIDU_06605, SIDU_08305.
(15) (3R)-3-Hydroxydecanoyl-[acyl-carrier protein] => trans-Dec-2-enoyl-[acp]. (3R)-3-Hydroxydecanoyl-[acyl-carrier protein] <=> trans-Dec-2-enoyl-[acp] + H2O (R04535, EC 4.2.1.59). Catalysed by 3-hydroxyacyl-[acyl-carrier-protein] dehydratase: SIDU_02975.
(16) trans-Dec-2-enoyl-[acp] => Decanoyl-[acp]. Decanoyl-[acp] + NAD+ <=> trans-Dec-2-enoyl-[acp] + NADH + H+ (R04961, EC 1.3.1.9). Catalysed by enoyl-[acyl-carrier protein] reductase I: SIDU_17075; enoyl-[acyl-carrier protein] reductase II: SIDU_02605. Alternatively: Decanoyl-[acp] + NADP+ <=> trans-Dec-2-enoyl-[acp] + NADPH + H+ (R04962, EC 1.3.1.10). Catalysed by enoyl-[acyl-carrier protein] reductase I: SIDU_17075.
(17) Decanoyl-[acp] + Malonyl-[acyl-carrier protein] => 3-Oxododecanoyl-[acp]. Decanoyl-[acp] + Malonyl-[acyl-carrier protein] <=> 3-Oxododecanoyl-[acp] + CO2 + Acyl-carrier protein (R04963, EC 2.3.1.179). Catalysed by 3-oxoacyl-[acyl-carrier-protein] synthase II: SIDU_06595.
(18) 3-Oxododecanoyl-[acp] => (3R)-3-Hydroxydodecanoyl-[acyl-carrier protein]. (3R)-3-Hydroxydodecanoyl-[acyl-carrier protein] + NADP+ <=> 3-Oxododecanoyl-[acp] + NADPH + H+ (R04964, EC 1.1.1.100). Catalysed by 3-oxoacyl-[acyl-carrier protein] reductase: SIDU_01345, SIDU_01350, SIDU_06605, SIDU_08305.
(19) (3R)-3-Hydroxydodecanoyl-[acyl-carrier protein] => trans-Dodec-2-enoyl-[acp]. (3R)-3-Hydroxydodecanoyl-[acyl-carrier protein] <=> trans-Dodec-2-enoyl-[acp] + H2O (R04965, EC 4.2.1.59). Catalysed by 3-hydroxyacyl-[acyl-carrier-protein] dehydratase: SIDU_02975.
(20) trans-Dodec-2-enoyl-[acp] => Dodecanoyl-[acyl-carrier protein]. Dodecanoyl-[acyl-carrier protein] + NAD+ <=> trans-Dodec-2-enoyl-[acp] + NADH + H+ (R04724, EC 1.3.1.9). Catalysed by enoyl-[acyl-carrier protein] reductase I: SIDU_17075; enoyl-[acyl-carrier protein] reductase II: SIDU_02605. Alternatively: Dodecanoyl-[acyl-carrier protein] + NADP+ <=> trans-Dodec-2-enoyl-[acp] + NADPH + H+ (R04725, EC 1.3.1.10). Catalysed by enoyl-[acyl-carrier protein] reductase I: SIDU_17075.
(21) Dodecanoyl-[acyl-carrier protein] + Malonyl-[acyl-carrier protein] => 3-Oxotetradecanoyl-[acp]. Dodecanoyl-[acyl-carrier protein] + Malonyl-[acyl-carrier protein] <=> 3-Oxotetradecanoyl-[acp] + CO2 + Acyl-carrier protein (R04726, EC 2.3.1.179). Catalysed by 3-oxoacyl-[acyl-carrier-protein] synthase II: SIDU_06595.
(22) 3-Oxotetradecanoyl-[acp] => (3R)-3-Hydroxytetradecanoyl-[acyl-carrier protein]. (3R)-3-Hydroxytetradecanoyl-[acyl-carrier protein] + NADP+ <=> 3-Oxotetradecanoyl-[acp] + NADPH + H+ (R04566, EC 1.1.1.100). Catalysed by 3-oxoacyl-[acyl-carrier protein] reductase: SIDU_01345, SIDU_01350, SIDU_06605, SIDU_08305.
(23) (3R)-3-Hydroxytetradecanoyl-[acyl-carrier protein] => trans-Tetradec-2-enoyl-[acp]. (3R)-3-Hydroxytetradecanoyl-[acyl-carrier protein] <=> trans-Tetradec-2-enoyl-[acp] + H2O (R04568, EC 4.2.1.59). Catalysed by 3-hydroxyacyl-[acyl-carrier-protein] dehydratase: SIDU_02975.
(24) trans-Tetradec-2-enoyl-[acp] => Tetradecanoyl-[acp]. Tetradecanoyl-[acp] + NAD+ <=> trans-Tetradec-2-enoyl-[acp] + NADH + H+ (R04966, EC 1.3.1.9). Catalysed by enoyl-[acyl-carrier protein] reductase I: SIDU_17075; enoyl-[acyl-carrier protein] reductase II: SIDU_02605. Alternatively: Tetradecanoyl-[acp] + NADP+ <=> trans-Tetradec-2-enoyl-[acp] + NADPH + H+ (R04967, EC 1.3.1.10). Catalysed by enoyl-[acyl-carrier protein] reductase I: SIDU_17075.
(25) Tetradecanoyl-[acp] + Malonyl-[acyl-carrier protein] => 3-Oxohexadecanoyl-[acp]. Tetradecanoyl-[acp] + Malonyl-[acyl-carrier protein] <=> 3-Oxohexadecanoyl-[acp] + CO2 + Acyl-carrier protein (R04968, EC 2.3.1.179). Catalysed by 3-oxoacyl-[acyl-carrier-protein] synthase II: SIDU_06595.
(26) 3-Oxohexadecanoyl-[acp] => (3R)-3-Hydroxypalmitoyl-[acyl-carrier protein]. (3R)-3-Hydroxypalmitoyl-[acyl-carrier protein] + NADP+ <=> 3-Oxohexadecanoyl-[acp] + NADPH + H+ (R04543, EC 1.1.1.100). Catalysed by 3-oxoacyl-[acyl-carrier protein] reductase: SIDU_01345, SIDU_01350, SIDU_06605, SIDU_08305.
(27) (3R)-3-Hydroxypalmitoyl-[acyl-carrier protein] => trans-Hexadec-2-enoyl-[acp]. (3R)-3-Hydroxypalmitoyl-[acyl-carrier protein] <=> trans-Hexadec-2-enoyl-[acp] + H2O (R04544, EC 4.2.1.59). Catalysed by 3-hydroxyacyl-[acyl-carrier-protein] dehydratase: SIDU_02975.
(28) trans-Hexadec-2-enoyl-[acp] => Hexadecanoyl-[acp]. Hexadecanoyl-[acp] + NAD+ <=> trans-Hexadec-2-enoyl-[acp] + NADH + H+ (R04969, EC 1.3.1.9). Catalysed by enoyl-[acyl-carrier protein] reductase I: SIDU_17075; enoyl-[acyl-carrier protein] reductase II: SIDU_02605. Alternatively: Hexadecanoyl-[acp] + NADP+ <=> trans-Hexadec-2-enoyl-[acp] + NADPH + H+ (R04970, EC 1.3.1.10). Catalysed by enoyl-[acyl-carrier protein] reductase I: SIDU_17075.

beta-Oxidation (module M00087, complete in this genome):
(1) Palmitoyl-CoA => trans-Hexadec-2-enoyl-CoA. Palmitoyl-CoA + FAD <=> trans-Hexadec-2-enoyl-CoA + FADH2 (R01279, EC 1.3.8.7). Catalysed by acyl-CoA dehydrogenase: SIDU_01355, SIDU_11335, SIDU_11985, SIDU_16845, SIDU_16930, SIDU_17880.
(2) trans-Hexadec-2-enoyl-CoA <=> (S)-3-Hydroxyhexadecanoyl-CoA. (S)-3-Hydroxyhexadecanoyl-CoA <=> trans-Hexadec-2-enoyl-CoA + H2O (R04738, EC 4.2.1.17). Catalysed by enoyl-CoA hydratase: SIDU_04990; 3-hydroxyacyl-CoA dehydrogenase / enoyl-CoA hydratase / 3-hydroxybutyryl-CoA epimerase: SIDU_04960.
(3) (S)-3-Hydroxyhexadecanoyl-CoA <=> 3-Oxopalmitoyl-CoA. (S)-3-Hydroxyhexadecanoyl-CoA + NAD+ <=> 3-Oxopalmitoyl-CoA + NADH + H+ (R04737, EC 1.1.1.35). Catalysed by 3-hydroxyacyl-CoA dehydrogenase / enoyl-CoA hydratase / 3-hydroxybutyryl-CoA epimerase: SIDU_04960; 3-hydroxyacyl-CoA dehydrogenase: SIDU_15055, SIDU_16960, SIDU_17250.
(4) 3-Oxopalmitoyl-CoA <=> Tetradecanoyl-CoA + Acetyl-CoA. Tetradecanoyl-CoA + Acetyl-CoA <=> CoA + 3-Oxopalmitoyl-CoA (R03991, EC 2.3.1.16). Catalysed by acetyl-CoA acyltransferase: SIDU_15070, SIDU_16895.
(5) Tetradecanoyl-CoA => trans-Tetradec-2-enoyl-CoA. Tetradecanoyl-CoA + FAD <=> trans-Tetradec-2-enoyl-CoA + FADH2 (R03990, EC 1.3.8.7). Catalysed by acyl-CoA dehydrogenase: SIDU_01355, SIDU_11335, SIDU_11985, SIDU_16845, SIDU_16930, SIDU_17880.
(6) trans-Tetradec-2-enoyl-CoA <=> (S)-3-Hydroxytetradecanoyl-CoA. (S)-3-Hydroxytetradecanoyl-CoA <=> trans-Tetradec-2-enoyl-CoA + H2O (R04740, EC 4.2.1.17). Catalysed by enoyl-CoA hydratase: SIDU_04990; 3-hydroxyacyl-CoA dehydrogenase / enoyl-CoA hydratase / 3-hydroxybutyryl-CoA epimerase: SIDU_04960.
(7) (S)-3-Hydroxytetradecanoyl-CoA <=> 3-Oxotetradecanoyl-CoA. (S)-3-Hydroxytetradecanoyl-CoA + NAD+ <=> 3-Oxotetradecanoyl-CoA + NADH (R04739, EC 1.1.1.35). Catalysed by 3-hydroxyacyl-CoA dehydrogenase / enoyl-CoA hydratase / 3-hydroxybutyryl-CoA epimerase: SIDU_04960; 3-hydroxyacyl-CoA dehydrogenase: SIDU_15055, SIDU_16960, SIDU_17250.
(8) 3-Oxotetradecanoyl-CoA <=> Lauroyl-CoA + Acetyl-CoA. Lauroyl-CoA + Acetyl-CoA <=> CoA + 3-Oxotetradecanoyl-CoA (R03858, EC 2.3.1.16). Catalysed by acetyl-CoA acyltransferase: SIDU_15070, SIDU_16895.
(9) Lauroyl-CoA => 2-trans-Dodecenoyl-CoA. Lauroyl-CoA + FAD <=> 2-trans-Dodecenoyl-CoA + FADH2 (R03857, EC 1.3.8.7). Catalysed by acyl-CoA dehydrogenase: SIDU_01355, SIDU_11335, SIDU_11985, SIDU_16845, SIDU_16930, SIDU_17880.
(10) 2-trans-Dodecenoyl-CoA <=> (S)-3-Hydroxydodecanoyl-CoA. (S)-3-Hydroxydodecanoyl-CoA <=> 2-trans-Dodecenoyl-CoA + H2O (R04170, EC 4.2.1.17). Catalysed by enoyl-CoA hydratase: SIDU_04990; 3-hydroxyacyl-CoA dehydrogenase / enoyl-CoA hydratase / 3-hydroxybutyryl-CoA epimerase: SIDU_04960.
(11) (S)-3-Hydroxydodecanoyl-CoA <=> 3-Oxododecanoyl-CoA. (S)-3-Hydroxydodecanoyl-CoA + NAD+ <=> 3-Oxododecanoyl-CoA + NADH + H+ (R04741, EC 1.1.1.35). Catalysed by 3-hydroxyacyl-CoA dehydrogenase / enoyl-CoA hydratase / 3-hydroxybutyryl-CoA epimerase: SIDU_04960; 3-hydroxyacyl-CoA dehydrogenase: SIDU_15055, SIDU_16960, SIDU_17250.
(12) 3-Oxododecanoyl-CoA <=> Decanoyl-CoA + Acetyl-CoA. Decanoyl-CoA + Acetyl-CoA <=> CoA + 3-Oxododecanoyl-CoA (R04742, EC 2.3.1.16). Catalysed by acetyl-CoA acyltransferase: SIDU_15070, SIDU_16895.
(13) Decanoyl-CoA => trans-Dec-2-enoyl-CoA. Decanoyl-CoA + FAD <=> trans-Dec-2-enoyl-CoA + FADH2 (R04754, EC 1.3.8.7). Catalysed by acyl-CoA dehydrogenase: SIDU_01355, SIDU_11335, SIDU_11985, SIDU_16845, SIDU_16930, SIDU_17880.
(14) trans-Dec-2-enoyl-CoA <=> (S)-Hydroxydecanoyl-CoA. (S)-Hydroxydecanoyl-CoA <=> trans-Dec-2-enoyl-CoA + H2O (R04744, EC 4.2.1.17). Catalysed by enoyl-CoA hydratase: SIDU_04990; 3-hydroxyacyl-CoA dehydrogenase / enoyl-CoA hydratase / 3-hydroxybutyryl-CoA epimerase: SIDU_04960.
(15) (S)-Hydroxydecanoyl-CoA <=> 3-Oxodecanoyl-CoA. (S)-Hydroxydecanoyl-CoA + NAD+ <=> 3-Oxodecanoyl-CoA + NADH + H+ (R04743, EC 1.1.1.35). Catalysed by 3-hydroxyacyl-CoA dehydrogenase: SIDU_15055, SIDU_16960, SIDU_17250.
(16) 3-Oxodecanoyl-CoA <=> Octanoyl-CoA + Acetyl-CoA. Octanoyl-CoA + Acetyl-CoA <=> CoA + 3-Oxodecanoyl-CoA (R03778, EC 2.3.1.16). Catalysed by acetyl-CoA acyltransferase: SIDU_15070, SIDU_16895.
(17) Octanoyl-CoA => trans-Oct-2-enoyl-CoA. Octanoyl-CoA + FAD <=> trans-Oct-2-enoyl-CoA + FADH2 (R03777, EC 1.3.8.7). Catalysed by acyl-CoA dehydrogenase: SIDU_01355, SIDU_11335, SIDU_11985, SIDU_16845, SIDU_16930, SIDU_17880.
(18) trans-Oct-2-enoyl-CoA <=> (S)-3-Hydroxyoctanoyl-CoA. (S)-3-Hydroxyoctanoyl-CoA <=> trans-Oct-2-enoyl-CoA + H2O (R04746, EC 4.2.1.17). Catalysed by enoyl-CoA hydratase: SIDU_04990; 3-hydroxyacyl-CoA dehydrogenase / enoyl-CoA hydratase / 3-hydroxybutyryl-CoA epimerase: SIDU_04960.
(19) (S)-3-Hydroxyoctanoyl-CoA <=> 3-Oxooctanoyl-CoA. (S)-3-Hydroxyoctanoyl-CoA + NAD+ <=> 3-Oxooctanoyl-CoA + NADH + H+ (R04745, EC 1.1.1.35). Catalysed by 3-hydroxyacyl-CoA dehydrogenase / enoyl-CoA hydratase / 3-hydroxybutyryl-CoA epimerase: SIDU_04960; 3-hydroxyacyl-CoA dehydrogenase: SIDU_15055, SIDU_16960, SIDU_17250.
(20) 3-Oxooctanoyl-CoA <=> Hexanoyl-CoA + Acetyl-CoA. Hexanoyl-CoA + Acetyl-CoA <=> CoA + 3-Oxooctanoyl-CoA (R04747, EC 2.3.1.16). Catalysed by acetyl-CoA acyltransferase: SIDU_15070, SIDU_16895.
(21) Hexanoyl-CoA => trans-Hex-2-enoyl-CoA. Hexanoyl-CoA + FAD <=> trans-Hex-2-enoyl-CoA + FADH2 (R04751, EC 1.3.8.7). Catalysed by acyl-CoA dehydrogenase: SIDU_01355, SIDU_11335, SIDU_11985, SIDU_16845, SIDU_16930, SIDU_17880.
(22) trans-Hex-2-enoyl-CoA <=> (S)-Hydroxyhexanoyl-CoA. (S)-Hydroxyhexanoyl-CoA <=> trans-Hex-2-enoyl-CoA + H2O (R04749, EC 4.2.1.17). Catalysed by enoyl-CoA hydratase: SIDU_04990; 3-hydroxyacyl-CoA dehydrogenase / enoyl-CoA hydratase / 3-hydroxybutyryl-CoA epimerase: SIDU_04960.
(23) (S)-Hydroxyhexanoyl-CoA <=> 3-Oxohexanoyl-CoA. (S)-Hydroxyhexanoyl-CoA + NAD+ <=> 3-Oxohexanoyl-CoA + NADH + H+ (R04748, EC 1.1.1.35). Catalysed by 3-hydroxyacyl-CoA dehydrogenase / enoyl-CoA hydratase / 3-hydroxybutyryl-CoA epimerase: SIDU_04960; 3-hydroxyacyl-CoA dehydrogenase: SIDU_15055, SIDU_16960, SIDU_17250.
(24) 3-Oxohexanoyl-CoA <=> Butanoyl-CoA + Acetyl-CoA. Acetyl-CoA + Butanoyl-CoA <=> CoA + 3-Oxohexanoyl-CoA (R01177, EC 2.3.1.16, 2.3.1.9). Catalysed by acetyl-CoA C-acetyltransferase: SIDU_04965, SIDU_05850, SIDU_10955, SIDU_11695, SIDU_18410; acetyl-CoA acyltransferase: SIDU_15070, SIDU_16895.
(25) Butanoyl-CoA <=> Crotonoyl-CoA. Butanoyl-CoA + FAD <=> FADH2 + Crotonoyl-CoA (R01175, EC 1.3.8.7). Catalysed by acyl-CoA dehydrogenase: SIDU_01355, SIDU_11335, SIDU_11985, SIDU_16845, SIDU_16930, SIDU_17880.
(26) Crotonoyl-CoA <=> (S)-3-Hydroxybutanoyl-CoA. (S)-3-Hydroxybutanoyl-CoA <=> Crotonoyl-CoA + H2O (R03026, EC 4.2.1.17). Catalysed by enoyl-CoA hydratase: SIDU_04990; 3-hydroxyacyl-CoA dehydrogenase / enoyl-CoA hydratase / 3-hydroxybutyryl-CoA epimerase: SIDU_04960.
(27) (S)-3-Hydroxybutanoyl-CoA <=> Acetoacetyl-CoA. (S)-3-Hydroxybutanoyl-CoA + NAD+ <=> Acetoacetyl-CoA + NADH + H+ (R01975, EC 1.1.1.35). Catalysed by 3-hydroxyacyl-CoA dehydrogenase / enoyl-CoA hydratase / 3-hydroxybutyryl-CoA epimerase: SIDU_04960; 3-hydroxyacyl-CoA dehydrogenase: SIDU_15055, SIDU_16960, SIDU_17250.
(28) Acetoacetyl-CoA <=> Acetyl-CoA. 2 Acetyl-CoA <=> CoA + Acetoacetyl-CoA (R00238, EC 2.3.1.16, 2.3.1.9). Catalysed by acetyl-CoA C-acetyltransferase: SIDU_04965, SIDU_05850, SIDU_10955, SIDU_11695, SIDU_18410; acetyl-CoA acyltransferase: SIDU_15070, SIDU_16895.

Fatty acid biosynthesis, initiation (module M00082, complete in this genome):
(1) Acetyl-CoA => Malonyl-CoA. ATP + Acetyl-CoA + HCO3- <=> ADP + Orthophosphate + Malonyl-CoA (R00742, EC 6.4.1.2). Catalysed by acetyl-CoA carboxylase, biotin carboxylase subunit: SIDU_13490; acetyl-CoA carboxylase carboxyl transferase subunit alpha: SIDU_03010; acetyl-CoA carboxylase carboxyl transferase subunit beta: SIDU_04675; acetyl-CoA carboxylase biotin carboxyl carrier protein: SIDU_13485.
(2) Malonyl-CoA => Malonyl-[acyl-carrier protein]. Malonyl-CoA + Acyl-carrier protein <=> CoA + Malonyl-[acyl-carrier protein] (R01626, EC 2.3.1.39). Catalysed by [acyl-carrier-protein] S-malonyltransferase: SIDU_06615.
(3) From the substrate of step 1: Acetyl-CoA => Acetyl-[acyl-carrier protein]. Reaction R01624. No gene is listed for this step.
(4) Acetyl-[acyl-carrier protein] + Malonyl-[acyl-carrier protein] => Acetoacetyl-[acp]. Reaction R04355 (SIDU_06595), as in step 1 of module M00083.
Alternative to steps 3-4: Acetyl-CoA + Malonyl-[acyl-carrier protein] => Acetoacetyl-[acp]. Acetyl-CoA + Malonyl-[acyl-carrier protein] <=> Acetoacetyl-[acp] + CoA + CO2 (R10707, EC 2.3.1.180). Catalysed by 3-oxoacyl-[acyl-carrier-protein] synthase III: SIDU_13165.

Further reactions:
Hexadecanoic acid => Palmitoyl-CoA. ATP + Hexadecanoic acid + CoA <=> AMP + Palmitoyl-CoA + Diphosphate (R01280, EC 6.2.1.3). Catalysed by long-chain-fatty-acid---CoA ligase: SIDU_08025, SIDU_11595, SIDU_14485, SIDU_15040.
Hexadecanoyl-[acp] => 3-Oxostearoyl-[acp]. Hexadecanoyl-[acp] + Malonyl-[acyl-carrier protein] <=> 3-Oxostearoyl-[acp] + Acyl-carrier protein + CO2 (R07762, EC 2.3.1.179). Catalysed by 3-oxoacyl-[acyl-carrier-protein] synthase II: SIDU_06595.
3-Oxostearoyl-[acp] => (3R)-3-Hydroxyoctadecanoyl-[acyl-carrier protein]. 3-Oxostearoyl-[acp] + NADPH + H+ <=> (3R)-3-Hydroxyoctadecanoyl-[acyl-carrier protein] + NADP+ (R07763, EC 1.1.1.100). Catalysed by 3-oxoacyl-[acyl-carrier protein] reductase: SIDU_01345, SIDU_01350, SIDU_06605, SIDU_08305.
(3R)-3-Hydroxyoctadecanoyl-[acyl-carrier protein] => (2E)-Octadecenoyl-[acp]. (3R)-3-Hydroxyoctadecanoyl-[acyl-carrier protein] <=> (2E)-Octadecenoyl-[acp] + H2O (R07764, EC 2.3.1.-, 4.2.1.-). Catalysed by 3-hydroxyacyl-[acyl-carrier-protein] dehydratase: SIDU_02975.
(2E)-Octadecenoyl-[acp] => Octadecanoyl-[acyl-carrier protein]. (2E)-Octadecenoyl-[acp] + NADH + H+ <=> Octadecanoyl-[acyl-carrier protein] + NAD+ (R07765, EC 1.3.1.9). Catalysed by enoyl-[acyl-carrier protein] reductase I: SIDU_17075; enoyl-[acyl-carrier protein] reductase II: SIDU_02605.

Modules complete in this genome:
beta-Oxidation, acyl-CoA synthesis (M00086)
Fatty acid biosynthesis, initiation (M00082)
Fatty acid biosynthesis, elongation (M00083)
beta-Oxidation (M00087)
